beta-Alanine metabolism - Fusobacterium vincentii 3_1_27
KEGG pathway fnt00410
Organism: Fusobacterium vincentii 3_1_27 (Prokaryotes > Bacteria > Fusobacteriota > Fusobacterium)
Projected from a reference pathway through KEGG orthologs, so not all of it need apply to this organism.
Class: Metabolism > Metabolism of other amino acids

Reactions
* Propanoyl-CoA <=> Propenoyl-CoA. Electron-transferring flavoprotein + Propanoyl-CoA <=> Reduced electron-transferring flavoprotein + Propenoyl-CoA (R04432, EC 1.3.8.1). Catalysed by butyryl-CoA dehydrogenase: HMPREF0405_00987.
* 3-Aminopropanal => beta-Alanine. 3-Aminopropanal + NAD+ + H2O <=> beta-Alanine + NADH + H+ (R00904, EC 1.2.1.3). Catalysed by aldehyde dehydrogenase (NAD+): HMPREF0405_01251.
* 4-Aminobutyraldehyde => 4-Aminobutanoate. 4-Aminobutyraldehyde + NAD+ + H2O <=> 4-Aminobutanoate + NADH + H+ (R02549, EC 1.2.1.3). Catalysed by aldehyde dehydrogenase (NAD+): HMPREF0405_01251.

Compounds on the reference map, across all species
Acetyl-CoA; L-Aspartate; Malonyl-CoA; beta-Alanine; Propanoyl-CoA; Uracil; L-Histidine; 3-Oxopropanoate; Spermidine; 4-Aminobutanoate; Malonate; Carnosine; 5,6-Dihydrouracil; 4-Aminobutyraldehyde; Spermine; Propynoate; Pantothenate; Propenoyl-CoA; 1,3-Diaminopropane; 3-Hydroxypropanoate; N-Acetyl-beta-alanine; beta-Alanyl-N(pi)-methyl-L-histidine; beta-Alanyl-CoA; 3-Ureidopropionate; D-4'-Phosphopantothenate; Quinolinate; beta-Alanyl-L-arginine; beta-Alanyl-L-lysine; 3-Aminopropanal; 3-Hydroxypropionyl-CoA; beta-Nitropropanoate; 3-Aminopropiononitrile

Related pathways
* Fatty acid biosynthesis; Pyrimidine metabolism; Alanine, aspartate and glutamate metabolism; Arginine and proline metabolism; Cyanoamino acid metabolism; Propanoate metabolism; Pantothenate and CoA biosynthesis
